One subsystem of miBC2022_Adlercreutzia_murintestinalis_DSM112345-draft (thh32/MiMiC2), a genome-scale metabolic model of an organism or community that the file does not name: 7 reactions and 3 genes.

- 2-Oxoglutarate + L-Aspartate <-> L-Glutamate + Oxaloacetate in the cytosol. L-Aspartate:2-oxoglutarate aminotransferase (EC 2.6.1.1), encoded by NODE_23_length_30462_cov_14.900444_18678_17551.
- 2-Oxoglutarate + L-Phenylalanine <-> L-Glutamate + Phenylpyruvate in the cytosol. L-Phenylalanine:2-oxoglutarate aminotransferase (EC 2.6.1.1, 2.6.1.57, 2.6.1.27), encoded by NODE_12_length_66642_cov_15.469842_31195_32427 or NODE_23_length_30462_cov_14.900444_18678_17551 or NODE_4_length_115704_cov_15.008121_91026_92030.
- 2-Oxoglutarate + L-Tyrosine <-> L-Glutamate + p-hydroxyphenylpyruvate in the cytosol. L-Tyrosine:2-oxoglutarate aminotransferase (EC 2.6.1.1), encoded by NODE_23_length_30462_cov_14.900444_18678_17551 or NODE_4_length_115704_cov_15.008121_91026_92030.
- 2-Oxoglutarate + L-Cysteine <-> L-Glutamate + Mercaptopyruvate in the cytosol. L-Cysteine:2-oxoglutarate aminotransferase (EC 2.6.1.1), encoded by NODE_23_length_30462_cov_14.900444_18678_17551.
- 2-Oxoglutarate + L-Cysteate <-> L-Glutamate + 3-Sulfopyruvate in the cytosol. L-Cysteate:2-oxoglutarate aminotransferase (EC 2.6.1.1), encoded by NODE_23_length_30462_cov_14.900444_18678_17551.
- 2-Oxoglutarate + 3-Sulfinoalanine <-> L-Glutamate + 3-Sulfinopyruvate in the cytosol. 3-Sulfino-L-alanine:2-oxoglutarate aminotransferase (EC 2.6.1.1), encoded by NODE_23_length_30462_cov_14.900444_18678_17551.
- 2-Oxoglutarate + (2S,4R)-2-amino-4-hydroxypentanedioate <-> L-Glutamate + (2R)-2-hydroxy-4-oxopentanedioate in the cytosol. L-erythro-4-Hydroxyglutamate:2-oxoglutarate aminotransferase (EC 2.6.1.1), encoded by NODE_23_length_30462_cov_14.900444_18678_17551.

Subsystem: L-asparagine degradation III (mammalian)